Frondihabitans sp. Leaf304 (dtriadis/ModelSEEDpy): Purine metabolism
Organism: Frondihabitans sp. Leaf304
65 reactions and 47 genes.
The model file names no subsystems; reactions are grouped by the subsystem or pathway that their identifiers have in BiGG, VMH, KEGG or MetaCyc, so a group may be only a fragment of its pathway.

- H2O + XTP → PPi + 2 H+ + XMP in the cytosol. XTP pyrophosphohydrolase (EC 3.6.1.-, 3.6.1.19, 3.6.1.66), encoded by ASF54_RS11485.
- H2O + ATP + L-Glutamine + XMP → PPi + AMP + L-Glutamate + 3 H+ + GMP in the cytosol. Xanthosine-5'-phosphate:L-glutamine amido-ligase (AMP-forming) (EC 6.3.5.2), encoded by ASF54_RS15475 or ASF54_RS15475.
- ATP + H+ + GMP ⇌ ADP + GDP in the cytosol. ATP:GMP phosphotransferase (EC 2.7.4.8), encoded by ASF54_RS01455.
- H2O + NAD + IMP ⇌ NADH + H+ + XMP in the cytosol. IMP:NAD+ oxidoreductase (EC 1.1.1.205), encoded by ASF54_RS03080 or ASF54_RS15440 or ASF54_RS15450.
- H2O + Guanosine 3',5'-bis(diphosphate) → PPi + GDP in the cytosol. guanosine-3',5'-bis(diphosphate) 3'-diphosphohydrolase (EC 3.1.7.2), encoded by ASF54_RS01600.
- ATP + AMP + H+ ⇌ 2 ADP in the cytosol. ATP:AMP phosphotransferase (EC 2.7.4.3), encoded by ASF54_RS15280.
- Allantoin ⇌ (R)-Allantoin in the cytosol. (S)(+)-Allantoin racemase (EC 5.1.99.3), encoded by ASF54_RS09700.
- (S)-(+)-allantoin ⇌ (R)-Allantoin in the cytosol. allantoin racemase (EC 5.1.99.3), encoded by ASF54_RS09700.
- ATP + GDP ⇌ ADP + GTP in the cytosol. ATP:GDP phosphotransferase (EC 2.7.4.6), encoded by ASF54_RS10980.
- Phosphate + Guanosine ⇌ Guanine + Ribose 1-phosphate in the cytosol. guanosine:phosphate alpha-D-ribosyltransferase (EC 2.4.2.1, 2.4.2.15), encoded by ASF54_RS05020.
- PRPP + Guanine → PPi + H+ + GMP in the cytosol. GMP:diphosphate 5-phospho-alpha-D-ribosyltransferase (EC 2.4.2.22, 2.4.2.7, 2.4.2.8), encoded by ASF54_RS14150 or ASF54_RS02985.
- Phosphate + Deoxyguanosine ⇌ Guanine + deoxyribose-1-phosphate in the cytosol. Deoxyguanosine:orthophosphate ribosyltransferase (EC 2.4.2.1, 2.4.2.4), encoded by ASF54_RS05020.
- H2O + H+ + Guanine → NH3 + XAN in the cytosol. Guanine aminohydrolase (EC 3.5.4.3), encoded by ASF54_RS10025.
- H2O + NAD + HYXN ⇌ NADH + H+ + XAN in the cytosol. hypoxanthine:NAD+ oxidoreductase (EC 1.17.1.4), encoded by ASF54_RS10170 and ASF54_RS10165 and ASF54_RS10170.
- H2O + NAD + XAN → NADH + H+ + Urate in the cytosol. xanthine:NAD+ oxidoreductase (EC 1.1.1.204, 1.17.1.4), encoded by ASF54_RS10170 and ASF54_RS10165 and ASF54_RS10170.
- PRPP + XAN → PPi + H+ + XMP in the cytosol. XMP:pyrophosphate phosphoribosyltransferase (EC 2.4.2.22, 2.4.2.8), encoded by ASF54_RS02985.
- Phosphate + Xanthosine ⇌ XAN + Ribose 1-phosphate in the cytosol. Xanthosine:orthophosphate ribosyltransferase (EC 2.4.2.-, 2.4.2.1), encoded by ASF54_RS05020.
- Phosphate + Inosine ⇌ HYXN + Ribose 1-phosphate in the cytosol. inosine:phosphate alpha-D-ribosyltransferase (EC 2.4.2.1, 2.4.2.15), encoded by ASF54_RS05020.
- PRPP + HYXN → PPi + H+ + IMP in the cytosol. IMP:diphosphate phospho-D-ribosyltransferase (EC 2.4.2.8), encoded by ASF54_RS14150.
- GTP + L-Aspartate + IMP → Phosphate + GDP + 2 H+ + Adenylosuccinate in the cytosol. IMP:L-aspartate ligase (GDP-forming) (EC 6.3.4.4), encoded by ASF54_RS08975.
- Adenylosuccinate ⇌ AMP + Fumarate in the cytosol. N6-(1,2-dicarboxyethyl)AMP AMP-lyase (fumarate-forming) (EC 4.3.2.2), encoded by ASF54_RS09895 or ASF54_RS09895.
- SAICAR ⇌ H+ + Fumarate + AICAR in the cytosol. 1-(5'-Phosphoribosyl)-5-amino-4-(N-succinocarboxamide)-imidazole AMP-lyase (EC 4.3.2.2), encoded by ASF54_RS09895.
- PPi + H+ + AICAR ⇌ PRPP + 5-Amino-4-imidazolecarboxyamide in the cytosol. 1-(5'-Phosphoribosyl)-5-amino-4-imidazolecarboxamide:pyrophosphate phosphoribosyltransferase (EC 2.4.2.7), encoded by ASF54_RS10605.
- PRPP + Adenine → PPi + AMP + H+ in the cytosol. AMP:diphosphate phospho-D-ribosyltransferase (EC 2.4.2.7, 2.4.2.8), encoded by ASF54_RS10605.
- H2O + L-Glutamine + PRPP → PPi + L-Glutamate + H+ + 5-Phosphoribosylamine in the cytosol. 5-phosphoribosylamine:diphosphate phospho-alpha-D-ribosyltransferase (glutamate-amidating) (EC 2.4.2.14), encoded by ASF54_RS08885.
- ATP + Glycine + 5-Phosphoribosylamine → ADP + Phosphate + H+ + GAR in the cytosol. 5-Phospho-D-ribosylamine:glycine ligase (ADP-forming) (EC 6.3.4.13), encoded by ASF54_RS08910.
- 10-Formyltetrahydrofolate + GAR ⇌ H+ + Tetrahydrofolate + N-Formyl-GAR in the cytosol. 10-Formyltetrahydrofolate:5'-phosphoribosylglycinamide formyltransferase (EC 2.1.2.2), encoded by ASF54_RS15525.
- 10-Formyltetrahydrofolate + AICAR ⇌ Tetrahydrofolate + FAICAR in the cytosol. 10-Formyltetrahydrofolate:5'-phosphoribosyl-5-amino-4-imidazolecarboxamide formyltransferase (EC 2.1.2.3), encoded by ASF54_RS15530.
- H2O + IMP ⇌ FAICAR in the cytosol. IMP 1,2-hydrolase (decyclizing) (EC 2.1.2.3, 3.5.4.10), encoded by ASF54_RS15530.
- H2O + ATP + L-Glutamine + N-Formyl-GAR → ADP + Phosphate + L-Glutamate + H+ + 5'-Phosphoribosylformylglycinamidine in the cytosol. 5'-Phosphoribosylformylglycinamide:L-glutamine amido-ligase (ADP-forming) (EC 6.3.5.3), encoded by ASF54_RS08955 and ASF54_RS08945 and ASF54_RS08950.
- ATP + 5'-Phosphoribosylformylglycinamidine → ADP + Phosphate + H+ + AIR in the cytosol. 2-(Formamido)-N1-(5-phosphoribosyl)acetamidine cyclo-ligase (ADP-forming) (EC 6.3.3.1), encoded by ASF54_RS08880.
- ATP + H2CO3 + AIR → ADP + Phosphate + H+ + 5-phosphoribosyl-5-carboxyaminoimidazole in the cytosol. 5-amino-1-(5-phospho-D-ribosyl)imidazole:carbon-dioxide ligase (ADP-forming) (EC 6.3.4.18), encoded by ASF54_RS04955.
- 5-phosphoribosyl-5-carboxyaminoimidazole ⇌ 5'-Phosphoribosyl-4-carboxy-5-aminoimidazole in the cytosol. 5-carboxyamino-1-(5-phospho-D-ribosyl)imidazole carboxymutase (EC 5.4.99.18), encoded by ASF54_RS04950.
- ATP + L-Aspartate + 5'-Phosphoribosyl-4-carboxy-5-aminoimidazole → ADP + Phosphate + H+ + SAICAR in the cytosol. 1-(5-Phosphoribosyl)-5-amino-4-carboxyimidazole:L-aspartate ligase (ADP-forming) (EC 6.3.2.6), encoded by ASF54_RS08915.
- Phosphate + Deoxyinosine ⇌ HYXN + deoxyribose-1-phosphate in the cytosol. Deoxyinosine:orthophosphate ribosyltransferase (EC 2.4.2.1, 2.4.2.4), encoded by ASF54_RS05020.
- Phosphate + Deoxyadenosine ⇌ Adenine + deoxyribose-1-phosphate in the cytosol. Deoxyadenosine:orthophosphate ribosyltransferase (EC 2.4.2.1), encoded by ASF54_RS05020.
- Phosphate + Adenosine ⇌ Adenine + Ribose 1-phosphate in the cytosol. Adenosine:phosphate alpha-D-ribosyltransferase (EC 2.4.2.1), encoded by ASF54_RS05020.
- ATP + IDP ⇌ ADP + ITP in the cytosol. ATP:IDP phosphotransferase (EC 2.7.4.6), encoded by ASF54_RS10980.
- H2O + ITP → PPi + 2 H+ + IMP in the cytosol. Inosine 5'-triphosphate pyrophosphohydrolase (EC 3.6.1.-, 3.6.1.19, 3.6.1.8), encoded by ASF54_RS11485.
- H2O + ADPribose → AMP + 2 H+ + ribose-5-phosphate in the cytosol. ADPribose ribophosphohydrolase (EC 3.6.1.-, 3.6.1.13, 3.6.1.21), encoded by ASF54_RS00035.
- ADP + trdrd → H2O + dADP + trdox in the cytosol. 2'-Deoxyadenosine 5'-diphosphate:oxidized-thioredoxin 2'-oxidoreductase (EC 1.17.4.1), encoded by ASF54_RS12650 or ASF54_RS12645 or ASF54_RS12640.
- ATP + H+ + dAMP ⇌ ADP + dADP in the cytosol. ATP:dAMP phosphotransferase (EC 2.7.4.11, 2.7.4.3), encoded by ASF54_RS15280.
- Pyruvate + dATP ⇌ Phosphoenolpyruvate + H+ + dADP in the cytosol. dATP:pyruvate 2-O-phosphotransferase (EC 2.7.1.40), encoded by ASF54_RS01325.
- Pyruvate + dGTP ⇌ Phosphoenolpyruvate + H+ + dGDP in the cytosol. dGTP:pyruvate 2-O-phosphotransferase (EC 2.7.1.40), encoded by ASF54_RS01325.
- ATP + H+ + dGMP ⇌ ADP + dGDP in the cytosol. ATP:(d)GMP phosphotransferase (EC 2.7.4.12, 2.7.4.8), encoded by ASF54_RS01455.
- ATP + dGDP ⇌ ADP + dGTP in the cytosol. ATP:dGDP phosphotransferase (EC 2.7.4.6), encoded by ASF54_RS10980.
- H2O + dGTP → PPi + 2 H+ + dGMP in the cytosol. 2'-Deoxyguanosine 5'-triphosphate diphosphohydrolase (EC 3.6.1.-, 3.6.1.19), encoded by ASF54_RS12205.
- ATP + dADP ⇌ ADP + dATP in the cytosol. ATP:dADP phosphotransferase (EC 2.7.4.6), encoded by ASF54_RS10980.
- Pyruvate + GTP → GDP + Phosphoenolpyruvate + H+ in the cytosol. GTP:pyruvate 2-O-phosphotransferase (EC 2.7.1.40), encoded by ASF54_RS01325.
- ATP + GTP → AMP + 2 H+ + Guanosine 5'-triphosphate,3'-diphosphate in the cytosol. ATP:GTP 3'-diphosphotransferase (EC 2.7.6.5), encoded by ASF54_RS01600.
- ATP → PPi + H+ + cAMP in the cytosol. ATP diphosphate-lyase (cyclizing; 3',5'-cyclic-AMP-forming) (EC 4.6.1.1), encoded by ASF54_RS13835.
- H2O + cAMP ⇌ AMP + H+ in the cytosol. Adenosine 3',5'-phosphate 5'-nucleotidohydrolase (EC 3.1.4.17, 3.1.4.53), encoded by ASF54_RS02555 or ASF54_RS07165.
- H2O + GTP → Phosphate + GDP + H+ in the cytosol. GTP phosphohydrolase (vesicle-releasing) (EC 3.6.1.15, 3.6.1.5, 3.6.5.1), encoded by ASF54_RS03110.
- H2O + GTP → PPi + 2 H+ + GMP in the cytosol. GTP diphosphohydrolase (diphosphate-forming) (EC 3.6.1.19, 3.6.1.8), encoded by ASF54_RS12205.
- GDP + trdrd → H2O + dGDP + trdox in the cytosol. 2'-Deoxyguanosine 5'-diphosphate:oxidized-thioredoxin 2'-oxidoreductase (EC 1.17.4.1), encoded by ASF54_RS13160 or ASF54_RS13665 or (ASF54_RS12645 and ASF54_RS12640) or ASF54_RS12650.
- H2O + ATP → PPi + AMP + 2 H+ in the cytosol. ATP diphosphohydrolase (diphosphate-forming) (EC 3.6.1.8), encoded by ASF54_RS12205.
- H2O + 5-Hydroxyisourate → H+ + 5-Hydroxy-2-oxo-4-ureido-2,5-dihydro-1H-imidazole-5-carboxylate in the cytosol. 5-Hydroxyisourate amidohydrolase (EC 3.5.2.17), encoded by ASF54_RS10030.
- H+ + 5-Hydroxy-2-oxo-4-ureido-2,5-dihydro-1H-imidazole-5-carboxylate → CO2 + (S)-(+)-allantoin in the cytosol. 5-hydroxy-2-oxo-4-ureido-2,5-dihydro-1H-imidazole-5-carboxylate carboxy-lyase [(S)-allantoin-forming] (EC 4.1.1.97), encoded by ASF54_RS10035.
- H2O + (S)-(+)-allantoin → H+ + Allantoate in the cytosol. (S)(+)-Allantoin amidohydrolase (EC 3.5.2.5), encoded by ASF54_RS10240.
- 5-Hydroxy-2-oxo-4-ureido-2,5-dihydro-1H-imidazole-5-carboxylate → CO2 + (R)-Allantoin in the cytosol. rxn04457, no gene assigned.
- ATP + dIDP ⇌ ADP + dITP in the cytosol. ATP:dIDP phosphotransferase (EC 2.7.4.6), encoded by ASF54_RS10980.
- H2O + dITP → PPi + 2 H+ + dIMP in the cytosol. 2'-Deoxyinosine-5'-triphosphate pyrophosphohydrolase (EC 3.6.1.-, 3.6.1.19), encoded by ASF54_RS11485.
- H2O + H+ + Deoxyadenosine → NH3 + Deoxyinosine in the cytosol. Deoxyadenosine aminohydrolase (EC 3.5.4.4), encoded by ASF54_RS05040 or ASF54_RS12240.
- H2O + H+ + Adenosine → NH3 + Inosine in the cytosol. Adenosine aminohydrolase (EC 3.5.4.4), encoded by ASF54_RS05040 or ASF54_RS12240.
- ATP + H2O → ADP + Phosphate + H+ in the cytosol. ATP hydrolysis (EC 3.6.1.15, 3.6.1.3, 3.6.1.5), no gene assigned.

Genes: ASF54_RS14150, ASF54_RS05020, ASF54_RS09895, ASF54_RS10605, ASF54_RS10170, ASF54_RS10165, ASF54_RS11485, ASF54_RS02555, ASF54_RS07165, ASF54_RS01600, ASF54_RS15280, ASF54_RS09700, ASF54_RS01325, ASF54_RS15475, ASF54_RS08885, ASF54_RS10980, ASF54_RS08975, ASF54_RS01455, ASF54_RS02985, ASF54_RS08915, ASF54_RS15530, ASF54_RS04950, ASF54_RS00035, ASF54_RS08910, ASF54_RS12650, ASF54_RS12645, ASF54_RS12640, ASF54_RS13835, ASF54_RS08880, ASF54_RS03080, ASF54_RS15440, ASF54_RS15450, ASF54_RS03110, ASF54_RS12205, ASF54_RS08955, ASF54_RS08945, ASF54_RS08950, ASF54_RS13160, ASF54_RS13665, ASF54_RS10030, ASF54_RS10025, ASF54_RS04955, ASF54_RS15525, ASF54_RS05040, ASF54_RS12240, ASF54_RS10035, ASF54_RS10240